One subsystem of Result_T_maritima_iTZ479 (ankueken/SCC), a genome-scale metabolic model of Thermotoga maritima MSB8: 7 reactions and 3 genes.

- 5-amino-1-(5-phospho-D-ribosyl)imidazole + 2 H+ -> 4-Amino-5-hydroxymethyl-2-methylpyrimidine + Glycolaldehyde + Phosphate in the cytosol. 4-amino-5-hydroxymethyl-2-methylpyrimidine synthetase, encoded by TM_0788.
- 4-Amino-5-hydroxymethyl-2-methylpyrimidine + ATP -> 4-Amino-2-methyl-5-phosphomethylpyrimidine + ADP + H+ in the cytosol. hydroxymethylpyrimidine kinase (ATP) (EC 2.7.1.49), encoded by TM_0790.
- 4-Amino-2-methyl-5-phosphomethylpyrimidine + ATP -> 2-Methyl-4-amino-5-hydroxymethylpyrimidine diphosphate + ADP in the cytosol. phosphomethylpyrimidine kinase (EC 2.7.4.7), encoded by TM_0790.
- 2-Methyl-4-amino-5-hydroxymethylpyrimidine diphosphate + 4-Methyl-5-(2-phosphoethyl)-thiazole + H+ -> Diphosphate + Thiamin monophosphate in the cytosol. thiamine-phosphate diphosphorylase (EC 2.5.1.3), no gene assigned.
- ATP + Thiamin monophosphate -> ADP + Thiamine diphosphate in the cytosol. thiamine-phosphate kinase, no gene assigned.
- ADP + Thiamine diphosphate -> ATP + Thiamin monophosphate in the cytosol. thiamine-phosphate kinase, no gene assigned.
- ATP + L-Cysteine + 1-deoxy-D-xylulose 5-phosphate + L-Tyrosine -> 4-Hydroxy-benzyl alcohol + 4-Methyl-5-(2-phosphoethyl)-thiazole + L-Alanine + AMP + CO2 + H+ + H2O + Diphosphate in the cytosol. thiazole phosphate synthesis, encoded by TM_1267.

Subsystem: Thiamine Biosynthesis